ModelinRefCondition_mgdg183_6_9_12_c (bgoli/cbmpy-dev), a genome-scale metabolic model of an organism or community that the file does not name: subsystems with one or two reactions
The model file names no subsystems; reactions are grouped by the subsystem or pathway that their identifiers have in BiGG, VMH, KEGG or MetaCyc, so a group may be only a fragment of its pathway.

Nucleotide Metabolism
- ATP + Ammonium + UTP => ADP + 2 H+ + Phosphate + CTP in the cytosol. CTP synthase (NH3) (EC 6.3.4.2), no gene assigned.

Peptidoglycan biosynthesis
- Undecaprenyl-diphospho-N-acetylmuramoyl-(N-acetylglucosamine)-L-ala-D-glu-meso-2,6-diaminopimeloyl-D-ala-D-ala => H+ + Peptidoglycan subunit of Synechocystis sp. PCC8603 + Undecaprenyl diphosphate in the cytosol. Peptidoglycan subunit synthesis Synechocystis sp. PCC6803, no gene assigned.
- Peptidoglycan subunit of Synechocystis sp. PCC8603 [cytosol] => Peptidoglycan subunit of Synechocystis sp. PCC8603 [periplasm]. Flypase, no gene assigned.

Vitamin B6 metabolism
- O2 + Pyridoxine <=> Hydrogen peroxide + Pyridoxal in the cytosol. pyridoxine oxidase (EC 1.1.3.12, 1.4.3.5), no gene assigned.
- O2 + Pyridoxine 5'-phosphate <=> Hydrogen peroxide + Pyridoxal 5'-phosphate in the cytosol. pyridoxine 5'-phosphate oxidase, no gene assigned.

Butanoate metabolism
- H2O + NADP+ + Succinic semialdehyde <=> 2 H+ + NADPH + Succinate in the cytosol. succinate-semialdehyde dehydrogenase (NADP) reversible, no gene assigned.
- CO2 + H2O <=> H+ + Bicarbonate in the cytosol. HCO3 equilibration reaction (EC 4.2.1.1), no gene assigned.

Glyoxylate Metabolism
- ATP + (R)-Glycerate => ADP + H+ + 3-Phospho-D-glycerate in the cytosol. glycerate kinase (EC 2.7.1.31), no gene assigned.
- H+ + 2 Glyoxylate => CO2 + 2-Hydroxy-3-oxopropanoate in the cytosol. glyoxalate carboligase (EC 4.1.1.47), no gene assigned.

Cofactor biosynthesis: Vitamin B12
- H2O + S-Adenosyl-L-methionine + Precorrin 5 => H+ + Acetate + S-Adenosyl-L-homocysteine + Precorrin 6A in the cytosol. Precorrin 5 <=> Precorrin 6X (EC 2.1.1.152), no gene assigned.
- H+ + Precorrin 8 => Hydrogenobyrinate in the cytosol. precorrin-8X methylmutase (EC 5.4.99.61), no gene assigned.

Tetrahydrobiopterin
- 2-Amino-4-hydroxy-6-(erythro-1,2,3-trihydroxypropyl)dihydropteridine triphosphate => Inorganic triphosphate + 6-Pyruvoyl-5,6,7,8-tetrahydropterin in the cytosol. 6-pyruvoyltetrahydropterin synthase (EC 4.2.3.12), no gene assigned.

ROS Detoxification
- 2 Hydrogen peroxide => O2 + 2 H2O in the cytosol. catalase (EC 1.11.1.21, 1.11.1.6), no gene assigned.

Heme Degradation
- 5 H+ + 3 O2 + 3 NADPH + Protoheme => 3 H2O + 3 NADP+ + Biliverdin + Fe2+ + Carbon monoxide in the cytosol. Heme oxygenase 1 (EC 1.14.99.3), no gene assigned.
- H+ + NADPH + Biliverdin => NADP+ + Bilirubin in the cytosol. Nad(p)h biliverdin reductase (EC 1.3.1.24), no gene assigned.

PHB byosynthesis
- H+ + NADPH + Acetoacetyl-CoA => NADP+ + (R)-3-Hydroxybutyryl-CoA in the cytosol. acetoacetyl CoA reductase (EC 1.1.1.36), no gene assigned.
- (R)-3-Hydroxybutyryl-CoA + Growing PHB granule => CoA + PHB granule in the cytosol. PHB synthetasa, no gene assigned.

Respiration
- ATP + Diphosphate <=> ADP + Inorganic triphosphate in the cytosol. polyphosphate kinase, no gene assigned.

Carbon fixation
- O2 + D-Ribulose 1,5-bisphosphate => 2 H+ + 3-Phospho-D-glycerate + 2-Phosphoglycolate in the cytosol. Ribulose-bisphosphate carboxylase (EC 1.13.11, 4.1.1.39), no gene assigned.

TCA cycle
- NAD+ + Dihydrolipoamide <=> H+ + NADH + Lipoamide in the cytosol. Pyruvate dehydrogenase (dihydrolipoamide dehydrogenase) reversible (EC 1.8.1, 1.8.1.4), no gene assigned.

Amino Acid Metabolism
- NAD+ + H2O + L-Glutamate 5-semialdehyde => 2 H+ + NADH + L-Glutamate in the cytosol. puta3 (EC 1.2.1.88, 1.5.1.12), no gene assigned.

Sulfur Cysteine and methionine metabolism
- 8 H+ + 6 Reduced ferredoxin + Sulfite => 3 H2O + 6 Oxidized ferredoxin + Hydrogen sulfide in the cytosol. ferredoxin-sulfite reductase (EC 1.8.7.1), no gene assigned.

Nucleotides
- ATP + dIDP <=> ADP + dITP in the cytosol. nucleoside-diphosphate kinase (ATP_dIDP) (EC 2.7.4.6), no gene assigned.
- ATP + H+ + Sulfate => Diphosphate + Adenosine 5'-phosphosulfate in the cytosol. sulfate adenylyltransferase (EC 2.7.7.4), no gene assigned.

cyanophycin metabolism
- 2 H2O + Cyanophycin (multi-Larginyl-poli [L--aspartic acid]) polimer (n+2) => L-Aspartate + L-Arginine + Cyanophycin (multi-Larginyl-poli [L--aspartic acid]) polimer (n) in the cytosol. Cyanophycinase, no gene assigned.
- 2 ATP + L-Aspartate + L-Arginine + Cyanophycin (multi-Larginyl-poli [L--aspartic acid]) polimer (n) => 2 ADP + 2 H+ + 2 Phosphate + Cyanophycin (multi-Larginyl-poli [L--aspartic acid]) polimer (n+2) in the cytosol. Cyanophycin sinthetase, no gene assigned.

Central Metabolism
- FAD [cytosol] + Glycerol 3-phosphate [cytosol] => Dihydroxyacetone phosphate [cytosol] + FADH2 [extracellular space]. glycerol-3-phosphate dehydrogenase (FAD) (EC 1.1.5.3, 1.1.99.5), no gene assigned.
- CO2 + H2O + D-Ribulose 1,5-bisphosphate => 2 H+ + 2 3-Phospho-D-glycerate in the cytosol. ribulose-bisphosphate carboxylase (EC 4.1.1.39), no gene assigned.

Steroid biosynthesis
- Squalene => Diploptene in the cytosol. squalene mutase (cyclizing) (EC 5.4.99.17), no gene assigned.
- H2O + Squalene => Diplopterol in the cytosol. squalene mutase (cyclizing) (EC 4.2.1.129), no gene assigned.

Purine metabolism
- ATP + IDP <=> ADP + ITP in the cytosol. nucleoside-diphosphate kinase (ATP_IDP) (EC 2.7.4.6), no gene assigned.
- Diphosphate + 5-Amino-1-(5-Phospho-D-ribosyl)imidazole-4-carboxamide <=> 5-Phospho-alpha-D-ribose 1-diphosphate + C04051 in the cytosol. adenine phosphoribosyltransferase (EC 2.4.2.7), no gene assigned.

Sterol Metabolism
- H+ + NADPH + 2 Farnesyl diphosphate => NADP+ + 2 Diphosphate + Squalene in the cytosol. Squalene synthase (EC 2.5.1.21), no gene assigned.

beta-Alanine metabolism
- NAD+ + H2O + beta-Aminopropion aldehyde => 2 H+ + NADH + beta-Alanine in the cytosol. beta-Aminopropion aldehyde_NAD+ oxidoreductase, no gene assigned.

Pyridoxine Metabolism
- 0.5 O2 + 2 H2O + Ammonium + Pyridoxal <=> 2 Hydrogen peroxide + Pyridoxamine in the cytosol. pyridoxal oxidase (EC 1.4.3.5), no gene assigned.

NAD Metabolism
- H+ + 5-Phospho-alpha-D-ribose 1-diphosphate + Nicotinamide => Diphosphate + NMN in the cytosol. NMN synthetase (EC 2.4.2.12), no gene assigned.
- ATP + H2O + L-Glutamine + Deamino-NAD+ => H+ + NAD+ + Diphosphate + L-Glutamate + AMP in the cytosol. NAD synthase (glutamine-hydrolysing) (EC 6.3.5.1), no gene assigned.

Pyrimidine metabolism
- H+ + Phosphoenolpyruvate + IDP => Pyruvate + ITP in the cytosol. pyruvate kinase(5) (EC 2.7.1.40), no gene assigned.
- H+ + H2O + CTP => Ammonium + UTP in the cytosol. dCTP deaminase (EC 3.5.4.13), no gene assigned.

Hydrogen production
- H+ + NADPH <=> NADP+ + H2 in the cytosol. Bidirectional [NiFe] Hydrogenase (EC 1.12.1.3, 1.12.1.5), no gene assigned.

Gluconeogenesis
- H+ + Pyruvate + Lipoamide => CO2 + S-Acetyldihydrolipoamide in the cytosol. pyruvate dehydrogenase (lipoamide) (EC 1.2.4.1), no gene assigned.
- CoA + S-Acetyldihydrolipoamide <=> Acetyl-CoA + Dihydrolipoamide in the cytosol. pyruvate dehydrogenase (dihydrolipoamide) reversible (EC 2.3.1.12, 2.3.1.168), no gene assigned.

Glycine, serine, alanine, and threonine metabolism
- ATP + L-Aspartate => ADP + 4-Phospho-L-aspartate in the cytosol. aspartate kinase, irreversible, no gene assigned.
- NAD+ + L-Homoserine <=> H+ + NADH + L-Aspartate 4-semialdehyde in the cytosol. homoserine dehydrogenase (NADH), no gene assigned.

Polyprenyl Metabolism
- Farnesyl diphosphate + 7 Isopentenyl diphosphate => 7 Diphosphate + all trans Decaprenyl diphosphate in the cytosol. decaprenyl synthase (EC 2.5.1.91), no gene assigned.
- Isopentenyl diphosphate + all trans Decaprenyl diphosphate => Diphosphate + Undecaprenyl diphosphate in the cytosol. undecaprenyl-diphosphate synthase, no gene assigned.

Phenylalanine metabolism
- O2 + Phenylpyruvate => CO2 + 2-Hydroxyphenylacetate in the cytosol. Phenylpyruvate_oxygen oxidoreductase (hydroxylating,decarboxylating) (EC 1.13.11.27), no gene assigned.

Transport, Outer Membrane
- Bicarbonate [extracellular space] <=> Bicarbonate [periplasm]. Bicarbonate transport via diffusion (extracellular to periplasm), no gene assigned.

Glycogen and sucrose metabolism
- D-Fructose 6-phosphate + UDPglucose => H+ + UDP + Sucrose 6-phosphate in the cytosol. sucrose phosphate synthase (EC 2.4.1.14), no gene assigned.
- H2O + Sucrose 6-phosphate => Phosphate + Sucrose in the cytosol. sucrose-phosphate phosphatase (EC 3.1.3.24), no gene assigned.

Tyrosine metabolism
- H+ + 3,4-Dihydroxymandelaldehyde + NADH <=> 3,4-Dihydroxyphenylethyleneglycol + NAD+ in the cytosol. 3,4-Dihydroxyphenylethyleneglycol_NAD+ oxidoreductase (EC 1.1.1.1), no gene assigned.
- 3-(4-Hydroxyphenyl)pyruvate + O2 => CO2 + Homogentisate in the cytosol. 4-Hydroxyphenylpyruvate_oxygen oxidoreductase (EC 1.13.11.27), no gene assigned.

Cholesterol metabolism
- Farnesyl diphosphate + Isopentenyl diphosphate => Diphosphate + Geranylgeranyl diphosphate in the cytosol. farnesyltranstransferase (EC 2.5.1.29), no gene assigned.

Thiamin Biosynthesis
- Oxidized ferredoxin + L-Cysteine + L-Tyrosine + 1-deoxy-D-xylulose => H+ + CO2 + H2O + Pyruvate + Ammonium + Reduced ferredoxin + 4-Hydroxy-benzyl alcohol + 4-Methyl-5-(2-hydroxyethyl)-thiazole in the cytosol. thiazole synthesis from xylulose, no gene assigned.

Thiamine metabolism
- 2 H+ + 5-amino-1-(5-phospho-D-ribosyl)imidazole => Phosphate + 4-Amino-5-hydroxymethyl-2-methylpyrimidine + Glycolaldehyde in the cytosol. 4-amino-5-hydroxymethyl-2-methylpyrimidine synthetase, no gene assigned.

CoA Biosynthesis
- ATP + L-Cysteine + D-4'-Phosphopantothenate => H+ + Diphosphate + AMP + N-((R)-4-Phosphopantothenoyl)-L-cysteine in the cytosol. 4'-Phosphopantothenate:L-cysteine ligase (EC 6.3.2, 6.3.2.5), no gene assigned.

Transport, extracellular
- Carbon monoxide [extracellular space] <=> Carbon monoxide [periplasm]. co transport via diffusion (extracellular to periplasm), no gene assigned.

Urea cycle/amino group metabolism
- H2O + L-Arginine => Urea + Ornithine in the cytosol. arginase (EC 3.5.3.1), no gene assigned.

Calvin cycle/Pentose phosphate pathway
- ATP + D-Ribulose 5-phosphate => ADP + H+ + D-Ribulose 1,5-bisphosphate in the cytosol. phosphoribulokinase (EC 2.7.1.19), no gene assigned.

Folate biosynthesis
- Dihydroneopterin => Glycolaldehyde + 2-Amino-4-hydroxy-6-hydroxymethyl-7,8-dihydropteridine in the cytosol. dihydroneopterin aldolase, no gene assigned.
- 4-Aminobenzoate + 2-Amino-4-hydroxy-6-hydroxymethyl-7,8-dihydropteridine => H2O + Dihydropteroate in the cytosol. Dihydropteroate synthase, no gene assigned.

Biomass and maintenance functions
- ATP + H2O => ADP + Phosphate + H+ in the cytosol. Nucleoside-triphosphatase (ATP) (EC 3.6.1.15, 3.6.1.3, 3.6.1.5), no gene assigned.

Galactose metabolism
- H+ + UTP + D-Glucose 1-phosphate <=> Diphosphate + UDPglucose in the cytosol. UTP-glucose-1-phosphate uridylyltransferase, no gene assigned.
- ATP + D-Galactose => ADP + H+ + alpha-D-Galactose 1-phosphate in the cytosol. galactokinase, no gene assigned.

IMP Biosynthesis
- CO2 + 5-amino-1-(5-phospho-D-ribosyl)imidazole <=> H+ + 5-amino-1-(5-phospho-D-ribosyl)imidazole-4-carboxylate in the cytosol. phosphoribosylaminoimidazole carboxylase (EC 4.1.1.21), no gene assigned.

Transport, ABC system
- ATP [cytosol] + H2O [cytosol] + Urea [periplasm] => ADP [cytosol] + H+ [cytosol] + Phosphate [cytosol] + Urea [cytosol]. Urea transport via ABC system (periplasm), no gene assigned.

Vitamin B12 metabolism
- H+ + L-Threonine O-3-phosphate => CO2 + D-1-Aminopropan-2-ol O-phosphate in the cytosol. threonine-phosphate decarboxylase, no gene assigned.

COA SYNTHESIS
- ATP + H+ + Pantetheine 4'-phosphate <=> Diphosphate + Dephospho-CoA in the cytosol. pantetheine-phosphate adenylyltransferase, no gene assigned.

Tryptophan metabolism
- NAD+ + H2O + Indole-3-acetaldehyde => 2 H+ + NADH + Indole-3-acetate in the cytosol. aldehyde dehydrogenase (indole-3-acetaldehyde, NAD) (EC 1.2.1.3), no gene assigned.

Peptidoglycan Metabolism
- ATP + D-Alanyl-D-alanine + Reduced ferredoxin + UDP-N-acetylmuramoyl-L-alanyl-gamma-D-glutamyl-L-lysine => ADP + Phosphate + Oxidized ferredoxin + UDP-N-acetylmuramoyl-L-alanyl-gamma-D-glutamyl-L-lysyl-D-alanyl-D-alanine in the cytosol. UDP-N-acetylmuramoyl-L-alanyl-D-glutamyl-L-lysyl-D-alanyl-D-alanine synthetase (gamma-glutamate) (EC 6.3.2.10), no gene assigned.

Glutathione metabolism
- Hydrogen peroxide + 2 Reduced glutathione <=> 2 H2O + Oxidized glutathione in the cytosol. glutathione peridoxase, no gene assigned.
- H2O + Reduced glutathione => L-Glutamate + Cys-Gly in the cytosol. glutathione hydralase (periplasmic) (EC 3.4.19, 3.4.19.13), no gene assigned.

Glycine and Serine Metabolism
- NAD+ + 3-Phospho-D-glycerate => H+ + NADH + 3-Phosphohydroxypyruvate in the cytosol. phosphoglycerate dehydrogenase reversible (EC 1.1.1.95), no gene assigned.
- 5,6,7,8-Tetrahydrofolate + L-Serine <=> H2O + Glycine + 5,10-Methylenetetrahydrofolate in the cytosol. glycine hydroxymethyltransferase, reversible (EC 2.1.2.1), no gene assigned.

Cofactor and Prosthetic Group Biosynthesis, Porphyrin and Chlorophyll Metabolism
- ATP + H2O + Co2+ + Hydrogenobyrinate a,c diamide => ADP + 2 H+ + Phosphate + Cob(II)yrinate a,c diamide in the cytosol. cobaltochelatase (EC 6.6.1.2), no gene assigned.

Heme synthesis
- L-Glutamate 1-semialdehyde => 5-Amino-4-oxopentanoate in the cytosol. glutamate-1-semialdehyde aminotransferase, no gene assigned.

Inositol phosphate metabolism
- D-Glucose 6-phosphate => 1D-myo-Inositol 1-phosphate in the cytosol. myo-Inositol-1-phosphate synthase (EC 5.5.1.4), no gene assigned.

Terpenoid Biosynthesis
- 3 H+ + 3 NADPH + Geranylgeranyl diphosphate => 3 NADP+ + Phytyl diphosphate in the cytosol. geranylgeranyl diphosphate reductase (EC 1.3.1.83), no gene assigned.

Phenylalanine, tyrosine and tryptophan biosynthesis
- chorismate + Ammonium => H+ + Pyruvate + H2O + Anthranilate in the cytosol. Anthranilate synthase 2 (EC 4.1.3.27), no gene assigned.

Glycerolipid metabolism
- NAD+ + H2O + D-Glyceraldehyde <=> 2 H+ + NADH + (R)-Glycerate in the cytosol. D-Glyceraldehyde dehydrogenase (EC 1.2.1.3), no gene assigned.

Phylloquinone biosynthesis
- S-Adenosyl-L-methionine + Demethylphylloquinone => H+ + S-Adenosyl-L-homocysteine + Phylloquinone in the cytosol. demethylphylloquinone methyltransferase (EC 2.1.1.163), no gene assigned.

Glycine, serine and threonine metabolism
- L-Serine => Pyruvate + Ammonium in the cytosol. L-serine ammonia-lyase (EC 4.3.1.15, 4.3.1.17, 4.3.1.19), no gene assigned.

Methionine and cysteine metabolism
- Acetyl-CoA + L-Serine => CoA + O-Acetyl-L-serine in the cytosol. serine O-acetyltransferase, irreversible, no gene assigned.

Purine synthesis
- ATP + Glycine + 5-Phospho-beta-D-ribosylamine => ADP + H+ + Phosphate + N1-(5-Phospho-D-ribosyl)glycinamide in the cytosol. phosphoribosylglycinamide synthetase, no gene assigned.
- ATP + L-Aspartate + 5-amino-1-(5-phospho-D-ribosyl)imidazole-4-carboxylate <=> ADP + H+ + Phosphate + (S)-2-[5-Amino-1-(5-phospho-D-ribosyl)imidazole-4-carboxamido]succinate in the cytosol. phosphoribosylaminoimidazolesuccinocarboxamide synthase, no gene assigned.

UREA CYCLE
- 2 H+ + H2O + Urea => CO2 + 2 Ammonium in the cytosol. urease (EC 3.5.1.5), no gene assigned.

Photorespiration/Glyoxylate Degredation
- H+ + Oxalate => CO2 + Formate in the cytosol. oxalate decarboxylase (EC 4.1.1.2), no gene assigned.

Transport: Thylakoid Membrane
- O2 [thylakoid lumen] <=> O2 [cytosol]. O2 transport (diffusion), lumen, no gene assigned.
- H2O [thylakoid lumen] <=> H2O [cytosol]. H2O transport via diffusion (tilacoid), no gene assigned.

Aminosugar metabolism
- H2O + UDP-N-acetyl-D-glucosamine <=> H+ + UDP + N-Acetyl-D-mannosamine in the cytosol. UDP-N-acetyl-D-glucosamine 2-epimerase (Hydrolysis) (EC 3.2.1.183, 5.1.3.14, 5.1.3.7), no gene assigned.

Carbohydrate Metabolism
- (S)-2-Acetolactate + H+ <=> CO2 + R-Acetoin in the cytosol. Acetolactate decarboxylase (EC 4.1.1.5), no gene assigned.